AGORA 1.03 Clostridium clostridioforme CM201: Cholesterol metabolism
Organism: Clostridium clostridioforme CM201
3 reactions and 2 genes.

1. Dimethylallyltranstransferase (DMATT), EC 2.5.1.1
   Dimethylallyl diphosphate + Isopentenyl diphosphate → Geranyl diphosphate + Diphosphate  (cytosol)
   Genes: g.32465.CDS.3830 and unknown genes

2. Geranyltranstransferase (GRTT), EC 2.5.1.10
   Geranyl diphosphate + Isopentenyl diphosphate → Farnesyl diphosphate + Diphosphate  (cytosol)
   Genes: unknown gene and g.32465.CDS.3830 and unknown genes

3. Farnesyltranstransferase (FRTT), EC 2.5.1.29
   Farnesyl diphosphate + Isopentenyl diphosphate → 2-trans,6-trans,10-trans-geranylgeranyl diphosphate(3-) + Diphosphate  (cytosol)
   Genes: g.32465.CDS.5275

Genes: g.32465.CDS.3830, g.32465.CDS.5275